One subsystem of KBase model GCF_000009145.1, a genome-scale metabolic model of Nitrosomonas europaea ATCC 19718: 14 reactions and 10 genes.
The model file names no subsystems; reactions are grouped by the subsystem or pathway that their identifiers have in BiGG, VMH, KEGG or MetaCyc, so a group may be only a fragment of its pathway.

1. L-Tyrosine:2-oxoglutarate aminotransferase, EC 2.6.1.1, 2.6.1.5, 2.6.1.57
   2-Oxoglutarate + L-Tyrosine <=> L-Glutamate + p-hydroxyphenylpyruvate  (cytosol)
   Genes: ALW85_RS04105 or (ALW85_RS01775 and ALW85_RS03390)

2. chorismate pyruvate-lyase (4-hydroxybenzoate-forming), EC 4.1.3.40
   Chorismate => Pyruvate + 4-Hydroxybenzoate  (cytosol)
   Genes: ALW85_RS09575

3. solanesyl-diphosphate:4-hydroxybenzoate nonaprenyltransferase, EC 2.5.1.39
   4-Hydroxybenzoate + Solanesyl diphosphate <=> PPi + H+ + Nonaprenyl-4-hydroxybenzoate  (cytosol)
   Genes: ALW85_RS09580

4. all-trans-octaprenyl-diphosphate:4-hydroxybenzoate 3-octaprenyltransferase, EC 2.5.1.-, 2.5.1.39
   4-Hydroxybenzoate + Farnesylfarnesylgeraniol => PPi + H+ + 3-Octaprenyl-4-hydroxybenzoate  (cytosol)
   Genes: ALW85_RS09580

5. 3-octaprenyl-4-hydroxybenzoate carboxy-lyase, EC 4.1.1.-
   H+ + 3-Octaprenyl-4-hydroxybenzoate => CO2 + 2-Octaprenylphenol  (cytosol)
   Genes: ALW85_RS09585 or ALW85_RS00340

6. rxn03394, EC 1.14.13.-
   NADPH + O2 + H+ + 2-Octaprenylphenol => H2O + NADP + 2-Octaprenyl-6-hydroxyphenol  (cytosol)
   Genes: ALW85_RS09735

7. S-adenosyl-L-methionine:3-(all-trans-octaprenyl)benzene-1,2-diol 2-O-methyltransferase, EC 2.1.1.222
   S-Adenosyl-L-methionine + 2-Octaprenyl-6-hydroxyphenol <=> S-Adenosyl-homocysteine + H+ + 2-Octaprenyl-6-methoxyphenol  (cytosol)
   Genes: ALW85_RS13285

8. 3-demethylubiquinone-9 3-o-methyltransferase, EC 2.1.1.64
   S-Adenosyl-L-methionine + 2-Octaprenyl-3-methyl-5-hydroxy-6-methoxy-1,4-benzoquinone <=> S-Adenosyl-homocysteine + H+ + Ubiquinone-8  (cytosol)
   Genes: ALW85_RS13285

9. (1R,6R)-6-hydroxy-2-succinylcyclohexa-2,4-diene-1-carboxylate hydrolyase (2-succinylbenzoate-forming), EC 4.2.1.113
   SHCHC => H2O + Succinylbenzoate  (cytosol)

10. O-Succinylbenzoate:CoA ligase (AMP-forming), EC 6.2.1.26
   ATP + CoA + Succinylbenzoate => PPi + AMP + H+ + Succinylbenzoyl-CoA  (cytosol)

11. O-Succinylbenzoyl-CoA 1,4-dihydroxy-2-naphthoate-lyase, EC 4.1.3.36
   Succinylbenzoyl-CoA => CoA + 1-4-Dihydroxy-2-naphthoate  (cytosol)

12. Chorismate hydroxymutase, EC 5.4.4.2, 5.4.99.6
   Chorismate => Isochorismate  (cytosol)

13. rxn03397_c0, EC 2.1.1.201
   S-Adenosyl-L-methionine + 2-Octaprenyl-6-methoxy-1,4-benzoquinone => S-Adenosyl-homocysteine + H+ + 2-Octaprenyl-3-methyl-6-methoxy-1,4-benzoquinone  (cytosol)

14. 2-Octaprenyl-3-methyl-6-methoxy-1,4-benzoquinone ,NADPH2:oxygen oxidoreductase, EC 1.14.13.-
   NADPH + O2 + H+ + 2-Octaprenyl-3-methyl-6-methoxy-1,4-benzoquinone => H2O + NADP + 2-Octaprenyl-3-methyl-5-hydroxy-6-methoxy-1,4-benzoquinone  (cytosol)
   Genes: ALW85_RS07905

Genes: ALW85_RS13285, ALW85_RS09580, ALW85_RS04105, ALW85_RS01775, ALW85_RS03390, ALW85_RS09575, ALW85_RS07905, ALW85_RS09585, ALW85_RS00340, ALW85_RS09735

Subsystem: Ubiquinone and other terpenoid-quinone biosynthesis